ModelinRefCondition_allSinks (SystemsBioinformatics/cbmpy): Membrane Lipid Metabolism
Organism: an organism or community that the file does not name
3 reactions.
The model file names no subsystems; reactions are grouped by the subsystem or pathway that their identifiers have in BiGG, VMH, KEGG or MetaCyc, so a group may be only a fragment of its pathway.

1. beta-ketoacyl-ACP synthase, EC 2.3.1.-, 2.3.1.179, 2.3.1.180
   H+ + Malonyl-[acyl-carrier protein] + Acetyl-ACP -> CO2 + Acetoacetyl-ACP + acyl carrier protein  (cytosol)

2. Malonyl-CoA-ACP transacylase, EC 2.3.1.-, 2.3.1.0, 2.3.1.39
   acyl carrier protein + Malonyl-CoA <-> Malonyl-[acyl-carrier protein] + CoA  (cytosol)

3. beta-ketoacyl-ACP synthase (2), EC 2.3.1.180
   H+ + Malonyl-[acyl-carrier protein] + Acetyl-CoA -> CO2 + Acetoacetyl-ACP + CoA  (cytosol)